A KEGG organism pathway
Organism: Mannheimia haemolytica D174 (Prokaryotes > Bacteria > other Gammaproteobacteria > Mannheimia)
Derived from the reference map by orthology, which does not show that the pathway is active here.

Reaction sequence 1:
1. beta-D-Glucose 6-phosphate => D-Glucono-1,5-lactone 6-phosphate. beta-D-Glucose 6-phosphate + NADP+ <=> D-Glucono-1,5-lactone 6-phosphate + NADPH + H+ (R02736, EC 1.1.1.363, 1.1.1.49). Catalysed by glucose-6-phosphate 1-dehydrogenase: J451_05935. Alternatively: beta-D-Glucose 6-phosphate + NAD+ <=> D-Glucono-1,5-lactone 6-phosphate + NADH + H+ (R10907, EC 1.1.1.363). Catalysed by glucose-6-phosphate 1-dehydrogenase: J451_05935.
2. D-Glucono-1,5-lactone 6-phosphate => 6-Phospho-D-gluconate. D-Glucono-1,5-lactone 6-phosphate + H2O <=> 6-Phospho-D-gluconate (R02035, EC 3.1.1.31). Catalysed by 6-phosphogluconolactonase: J451_05930.
3. 6-Phospho-D-gluconate => D-Ribulose 5-phosphate. 6-Phospho-D-gluconate + NADP+ <=> D-Ribulose 5-phosphate + CO2 + NADPH + H+ (R01528, EC 1.1.1.44). Catalysed by 6-phosphogluconate dehydrogenase: J451_05915. Alternatively: 6-Phospho-D-gluconate + NAD+ <=> D-Ribulose 5-phosphate + CO2 + NADH + H+ (R10221, EC 1.1.1.343). Catalysed by 6-phosphogluconate dehydrogenase: J451_05915.

Reaction sequence 2 (genes listed for only part of it):
1. beta-D-Glucose 6-phosphate => D-Glucono-1,5-lactone 6-phosphate. Reaction R02736 (J451_05935), as in step 1 of reaction sequence 1. Alternatively: Reaction R10907 (J451_05935), as in step 1 of reaction sequence 1.
2. D-Glucono-1,5-lactone 6-phosphate => 6-Phospho-D-gluconate. Reaction R02035 (J451_05930), as in step 2 of reaction sequence 1.
3. 6-Phospho-D-gluconate => D-Ribulose 5-phosphate. Reaction R01528 (J451_05915), as in step 3 of reaction sequence 1. Alternatively: Reaction R10221 (J451_05915), as in step 3 of reaction sequence 1.
4. D-Ribulose 5-phosphate <=> D-Xylulose 5-phosphate (R01529, EC 5.1.3.1). Catalysed by ribulose-phosphate 3-epimerase: J451_06310.
5. From the product of step 3: D-Ribulose 5-phosphate <=> D-Ribose 5-phosphate. D-Ribose 5-phosphate <=> D-Ribulose 5-phosphate (R01056, EC 5.3.1.6). Catalysed by ribose 5-phosphate isomerase A: J451_10335.
6. D-Ribose 5-phosphate + D-Xylulose 5-phosphate <=> Sedoheptulose 7-phosphate + D-Glyceraldehyde 3-phosphate. Sedoheptulose 7-phosphate + D-Glyceraldehyde 3-phosphate <=> D-Ribose 5-phosphate + D-Xylulose 5-phosphate (R01641, EC 2.2.1.1). Catalysed by transketolase: J451_12215.
7. Sedoheptulose 7-phosphate + D-Glyceraldehyde 3-phosphate <=> D-Erythrose 4-phosphate + D-Fructose 6-phosphate. Reaction R08575. No gene is listed for this step.
8. D-Erythrose 4-phosphate + D-Xylulose 5-phosphate <=> D-Fructose 6-phosphate + D-Glyceraldehyde 3-phosphate. D-Fructose 6-phosphate + D-Glyceraldehyde 3-phosphate <=> D-Erythrose 4-phosphate + D-Xylulose 5-phosphate (R01067, EC 2.2.1.1). Catalysed by transketolase: J451_12215.
9. D-Fructose 6-phosphate <=> alpha-D-Glucose 6-phosphate. alpha-D-Glucose 6-phosphate <=> D-Fructose 6-phosphate (R13199, EC 5.3.1.9). Catalysed by glucose-6-phosphate isomerase: J451_04400.
10. alpha-D-Glucose 6-phosphate <=> beta-D-Glucose 6-phosphate (R02739, EC 5.3.1.9). Catalysed by glucose-6-phosphate isomerase: J451_04400.

Reaction sequence 3 (genes listed for only part of it):
1. D-Ribulose 5-phosphate + Formaldehyde <=> D-arabino-Hex-3-ulose 6-phosphate. Reaction R05338. No gene is listed for this step.
2. D-arabino-Hex-3-ulose 6-phosphate <=> D-Fructose 6-phosphate. Reaction R05339. No gene is listed for this step.
3. D-Fructose 6-phosphate => D-Fructose 1,6-bisphosphate. ATP + D-Fructose 6-phosphate <=> ADP + D-Fructose 1,6-bisphosphate (R00756, EC 2.7.1.11). Catalysed by 6-phosphofructokinase 1: J451_03790.
4. D-Fructose 1,6-bisphosphate <=> D-Glyceraldehyde 3-phosphate. D-Fructose 1,6-bisphosphate <=> Glycerone phosphate + D-Glyceraldehyde 3-phosphate (R01068, EC 4.1.2.13). Catalysed by fructose-bisphosphate aldolase, class II: J451_04535.

Further reactions:
* 2-Dehydro-3-deoxy-6-phospho-D-gluconate <=> D-Glyceraldehyde 3-phosphate + Pyruvate (R05605, EC 4.1.2.14). Catalysed by 2-dehydro-3-deoxyphosphogluconate aldolase / (4S)-4-hydroxy-2-oxoglutarate aldolase: J451_07685.
* D-Ribose 5-phosphate <=> 5-Phospho-alpha-D-ribose 1-diphosphate. ATP + D-Ribose 5-phosphate <=> AMP + 5-Phospho-alpha-D-ribose 1-diphosphate (R01049, EC 2.7.6.1). Catalysed by ribose-phosphate pyrophosphokinase: J451_00130.
* 2-Dehydro-3-deoxy-D-gluconate => 2-Dehydro-3-deoxy-6-phospho-D-gluconate. ATP + 2-Dehydro-3-deoxy-D-gluconate <=> ADP + 2-Dehydro-3-deoxy-6-phospho-D-gluconate (R01541, EC 2.7.1.45). Catalysed by 2-dehydro-3-deoxygluconokinase: J451_07680.
* D-Fructose 1,6-bisphosphate => D-Fructose 6-phosphate. D-Fructose 1,6-bisphosphate + H2O <=> D-Fructose 6-phosphate + Orthophosphate (R00762, EC 3.1.3.11). Catalysed by fructose-1,6-bisphosphatase I: J451_10105.
* alpha-D-Glucose 6-phosphate <=> beta-D-Fructose 6-phosphate (R02740, EC 5.3.1.9). Catalysed by glucose-6-phosphate isomerase: J451_04400.
* D-Gluconic acid => 6-Phospho-D-gluconate. ATP + D-Gluconic acid <=> ADP + 6-Phospho-D-gluconate (R01737, EC 2.7.1.12). Catalysed by gluconokinase: idnK (J451_09250).
* D-Glucono-1,5-lactone => D-Gluconic acid. D-Glucono-1,5-lactone + H2O <=> D-Gluconic acid (R01519, EC 3.1.1.17). Catalysed by gluconolactonase: J451_07975.
* D-Ribose <=> D-Ribose 5-phosphate. ATP + D-Ribose <=> ADP + D-Ribose 5-phosphate (R01051, EC 2.7.1.15). Catalysed by ribokinase: J451_10500.
* 2-Deoxy-D-ribose 5-phosphate <=> D-Glyceraldehyde 3-phosphate. 2-Deoxy-D-ribose 5-phosphate <=> D-Glyceraldehyde 3-phosphate + Acetaldehyde (R01066, EC 4.1.2.4). Catalysed by deoxyribose-phosphate aldolase: J451_04275.
* Deoxyribose <=> 2-Deoxy-D-ribose 5-phosphate. 2-Deoxy-D-ribose 5-phosphate + ADP <=> Deoxyribose + ATP (R02750, EC 2.7.1.15). Catalysed by ribokinase: J451_10500.

The pathway described above: Pentose phosphate pathway - Mannheimia haemolytica D174
KEGG pathway mhao00030
Class: Metabolism > Carbohydrate metabolism

Modules complete in this genome:
* PRPP biosynthesis, ribose-5P => PRPP (M00005)
* Pentose phosphate pathway, oxidative phase, glucose-6P => ribulose-5P (M00006)
